Pathway: Nucleotide metabolism - Stanieria sp. NIES-3757
KEGG pathway stan01232
Organism: Stanieria sp. NIES-3757 (Prokaryotes > Bacteria > Cyanobacteriota > Stanieria)
The steps and any description are KEGG's general ones. This genome's genes are matched to them by orthology.
Class: Pathway map

[Deoxyribonucleotide biosynthesis, ADP/GDP/CDP/UDP => dATP/dGTP/dCTP/dUTP (module M00053, complete in this genome)]
(1) ADP => dADP. dADP + Thioredoxin disulfide + H2O <=> Thioredoxin + ADP (R02017, EC 1.17.4.1). Catalysed by ribonucleoside-diphosphate reductase alpha chain: STA3757_42330; ribonucleoside-diphosphate reductase beta chain: nrdB1 (STA3757_42280).
(2) dADP <=> dATP. ATP + dADP <=> ADP + dATP (R01137, EC 2.7.4.6). Catalysed by nucleoside-diphosphate kinase: ndk (STA3757_10680).
(3) New starting compound: GDP => dGDP. dGDP + Thioredoxin disulfide + H2O <=> GDP + Thioredoxin (R02019, EC 1.17.4.1). Catalysed by ribonucleoside-diphosphate reductase alpha chain: STA3757_42330; ribonucleoside-diphosphate reductase beta chain: nrdB1.
(4) dGDP <=> dGTP. ATP + dGDP <=> ADP + dGTP (R01857, EC 2.7.4.6). Catalysed by nucleoside-diphosphate kinase: ndk.
(5) New starting compound: CDP => dCDP. dCDP + Thioredoxin disulfide + H2O <=> Thioredoxin + CDP (R02024, EC 1.17.4.1). Catalysed by ribonucleoside-diphosphate reductase alpha chain: STA3757_42330; ribonucleoside-diphosphate reductase beta chain: nrdB1.
(6) dCDP <=> dCTP. ATP + dCDP <=> ADP + dCTP (R02326, EC 2.7.4.6). Catalysed by nucleoside-diphosphate kinase: ndk.
(7) New starting compound: UDP <=> dUDP. dUDP + Thioredoxin disulfide + H2O <=> Thioredoxin + UDP (R02018, EC 1.17.4.1). Catalysed by ribonucleoside-diphosphate reductase alpha chain: STA3757_42330; ribonucleoside-diphosphate reductase beta chain: nrdB1.
(8) dUDP <=> dUTP. ATP + dUDP <=> ADP + dUTP (R02331, EC 2.7.4.6). Catalysed by nucleoside-diphosphate kinase: ndk.

[Guanine ribonucleotide biosynthesis, IMP => GDP,GTP (module M00050, complete in this genome)]
(1) IMP => Xanthosine 5'-phosphate. IMP + NAD+ + H2O <=> Xanthosine 5'-phosphate + NADH + H+ (R01130, EC 1.1.1.205). Catalysed by IMP dehydrogenase: guaB (STA3757_02970).
(2) Xanthosine 5'-phosphate => GMP. ATP + Xanthosine 5'-phosphate + Ammonia <=> AMP + Diphosphate + GMP (R01230, EC 6.3.5.2). Catalysed by GMP synthase (glutamine-hydrolysing): STA3757_36700. Alternatively: ATP + Xanthosine 5'-phosphate + L-Glutamine + H2O <=> AMP + Diphosphate + GMP + L-Glutamate (R01231, EC 6.3.5.2). Catalysed by GMP synthase (glutamine-hydrolysing): STA3757_36700.
(3) GMP <=> GDP. ATP + GMP <=> ADP + GDP (R00332, EC 2.7.4.8). Catalysed by guanylate kinase: gmk (STA3757_27400).
(4) GDP <=> GTP. ATP + GDP <=> ADP + GTP (R00330, EC 2.7.4.6). Catalysed by nucleoside-diphosphate kinase: ndk.

[Pyrimidine ribonucleotide biosynthesis, UMP => UDP/UTP,CDP/CTP (module M00052, complete in this genome)]
(1) UMP <=> UDP. ATP + UMP <=> ADP + UDP (R00158, EC 2.7.4.22). Catalysed by uridylate kinase: STA3757_10900.
(2) UDP <=> UTP. ATP + UDP <=> ADP + UTP (R00156, EC 2.7.4.6). Catalysed by nucleoside-diphosphate kinase: ndk.
(3) UTP => CTP. ATP + UTP + Ammonia <=> ADP + Orthophosphate + CTP (R00571, EC 6.3.4.2). Catalysed by CTP synthase: STA3757_16220. Alternatively: ATP + UTP + L-Glutamine + H2O <=> ADP + Orthophosphate + CTP + L-Glutamate (R00573, EC 6.3.4.2). Catalysed by CTP synthase: STA3757_16220.
(4) CTP <=> CDP. ATP + CDP <=> ADP + CTP (R00570, EC 2.7.4.6). Catalysed by nucleoside-diphosphate kinase: ndk.

[Adenine ribonucleotide biosynthesis, IMP => ADP,ATP (module M00049, complete in this genome)]
(1) IMP => N6-(1,2-Dicarboxyethyl)-AMP. GTP + IMP + L-Aspartate <=> GDP + Orthophosphate + N6-(1,2-Dicarboxyethyl)-AMP (R01135, EC 6.3.4.4). Catalysed by adenylosuccinate synthase: STA3757_09890.
(2) N6-(1,2-Dicarboxyethyl)-AMP => AMP. N6-(1,2-Dicarboxyethyl)-AMP <=> Fumarate + AMP (R01083, EC 4.3.2.2). Catalysed by adenylosuccinate lyase: STA3757_11250.
(3) AMP <=> ADP. ATP + AMP <=> 2 ADP (R00127, EC 2.7.4.3). Catalysed by adenylate kinase: adk (STA3757_44720).
(4) ADP <=> ATP. ATP + NDP <=> ADP + Nucleoside triphosphate (R00331, EC 2.7.4.6). Catalysed by nucleoside-diphosphate kinase: ndk.

[Pyrimidine deoxyribonucleotide biosynthesis, UDP => dTTP (module M00938, partly present)]
(1) UDP <=> dUDP. Reaction R02018 (STA3757_42330, nrdB1), as in step 7 of module M00053.
(2) dUDP <=> dUTP. Reaction R02331 (ndk), as in step 8 of module M00053.
(3) dUTP => dUMP. dUTP + H2O <=> dUMP + Diphosphate (R02100, EC 3.6.1.23). Catalysed by dUTP diphosphatase: dut_1 (STA3757_08740), dut_2 (STA3757_24330).
(4) dUMP => dTMP. Reaction R02101 or R06613. No gene is listed for this step.
(5) dTMP => dTDP. ATP + dTMP <=> ADP + dTDP (R02094, EC 2.7.4.9). Catalysed by dTMP kinase: STA3757_39010.
(6) dTDP <=> dTTP. ATP + dTDP <=> ADP + dTTP (R02093, EC 2.7.4.6). Catalysed by nucleoside-diphosphate kinase: ndk.

[Adenine ribonucleotide degradation, AMP => Urate (module M00958, partly present)]
(1) AMP => IMP. Reaction R00181. No gene is listed for this step.
(2) IMP => Inosine. IMP + H2O <=> Inosine + Orthophosphate (R01126, EC 3.1.3.5). Catalysed by 5'/3'-nucleotidase: STA3757_43760, STA3757_48260; 5'-nucleotidase / UDP-sugar diphosphatase: STA3757_28910.
(3) From the substrate of step 1: AMP => Adenosine. AMP + H2O <=> Adenosine + Orthophosphate (R00183, EC 3.1.3.5). Catalysed by 5'/3'-nucleotidase: STA3757_43760, STA3757_48260; 5'-nucleotidase / UDP-sugar diphosphatase: STA3757_28910.
(4) Adenosine => Inosine. Adenosine + H2O <=> Inosine + Ammonia (R01560, EC 3.5.4.4). Catalysed by purine-nucleoside/S-methyl-5'-thioadenosine phosphorylase / adenosine deaminase: STA3757_40390.
(5) Inosine <=> Hypoxanthine. Inosine + Orthophosphate <=> Hypoxanthine + alpha-D-Ribose 1-phosphate (R01863, EC 2.4.2.1). Catalysed by purine-nucleoside/S-methyl-5'-thioadenosine phosphorylase / adenosine deaminase: STA3757_40390.
(6) Hypoxanthine => Xanthine. Reaction R01768 or R01769. No gene is listed for this step.
(7) Xanthine => Urate. Reaction R02103 or R02107. No gene is listed for this step.

[Guanine ribonucleotide degradation, GMP => Urate (module M00959, partly present)]
(1) GMP => Guanosine. GMP + H2O <=> Guanosine + Orthophosphate (R01227, EC 3.1.3.5). Catalysed by 5'/3'-nucleotidase: STA3757_43760, STA3757_48260; 5'-nucleotidase / UDP-sugar diphosphatase: STA3757_28910.
(2) Guanosine <=> Guanine. Guanosine + Orthophosphate <=> Guanine + alpha-D-Ribose 1-phosphate (R02147, EC 2.4.2.1). Catalysed by purine-nucleoside/S-methyl-5'-thioadenosine phosphorylase / adenosine deaminase: STA3757_40390.
(3) Guanine => Xanthine. Guanine + H2O <=> Xanthine + Ammonia (R01676, EC 3.5.4.3). Catalysed by guanine deaminase: STA3757_45300.
(4) Xanthine => Urate. Reaction R02103 or R02107. No gene is listed for this step.

[Further reactions]
  Adenine <=> AMP. AMP + Diphosphate <=> Adenine + 5-Phospho-alpha-D-ribose 1-diphosphate (R00190, EC 2.4.2.7). Catalysed by adenine phosphoribosyltransferase: apt (STA3757_12550).
  dGTP => Deoxyguanosine. dGTP + H2O <=> Deoxyguanosine + Triphosphate (R01856, EC 3.1.5.1). Catalysed by dGTPase: STA3757_46510.
  dGMP => Deoxyguanosine. dGMP + H2O <=> Deoxyguanosine + Orthophosphate (R01968, EC 3.1.3.5). Catalysed by 5'/3'-nucleotidase: STA3757_43760, STA3757_48260; 5'-nucleotidase / UDP-sugar diphosphatase: STA3757_28910.
  dGMP <=> dGDP. ATP + dGMP <=> ADP + dGDP (R02090, EC 2.7.4.8). Catalysed by guanylate kinase: gmk.
  Cytosine => Uracil. Cytosine + H2O <=> Uracil + Ammonia (R00974, EC 3.5.4.1). Catalysed by cytosine/creatinine deaminase: STA3757_46230.
  Uracil => UMP. UMP + Diphosphate <=> Uracil + 5-Phospho-alpha-D-ribose 1-diphosphate (R00966, EC 2.4.2.9). Catalysed by uracil phosphoribosyltransferase: STA3757_09860; pyrimidine operon attenuation protein / uracil phosphoribosyltransferase: STA3757_45220.
  UMP => Uridine. UMP + H2O <=> Uridine + Orthophosphate (R00963, EC 3.1.3.5). Catalysed by 5'/3'-nucleotidase: STA3757_43760, STA3757_48260; 5'-nucleotidase / UDP-sugar diphosphatase: STA3757_28910.
  Uridine <=> Uracil. Uridine + Orthophosphate <=> Uracil + alpha-D-Ribose 1-phosphate (R01876, EC 2.4.2.3). Catalysed by uridine phosphorylase: STA3757_07570.
  CMP => Cytidine. CMP + H2O <=> Cytidine + Orthophosphate (R00511, EC 3.1.3.5). Catalysed by 5'/3'-nucleotidase: STA3757_43760, STA3757_48260; 5'-nucleotidase / UDP-sugar diphosphatase: STA3757_28910.
  CMP <=> CDP. ATP + CMP <=> ADP + CDP (R00512, EC 2.7.4.25). Catalysed by pantoate ligase / CMP/dCMP kinase: STA3757_31830.
  Cytidine => Uridine. Cytidine + H2O <=> Uridine + Ammonia (R01878, EC 3.5.4.5). Catalysed by cytidine deaminase: STA3757_39910.
  dUMP => dUDP. ATP + dUMP <=> ADP + dUDP (R02098, EC 2.7.4.9). Catalysed by dTMP kinase: STA3757_39010.
  dUMP => Deoxyuridine. dUMP + H2O <=> Deoxyuridine + Orthophosphate (R02102, EC 3.1.3.5). Catalysed by 5'/3'-nucleotidase: STA3757_43760, STA3757_48260; 5'-nucleotidase / UDP-sugar diphosphatase: STA3757_28910.
  dCMP => Deoxycytidine. dCMP + H2O <=> Deoxycytidine + Orthophosphate (R01664, EC 3.1.3.5). Catalysed by 5'/3'-nucleotidase: STA3757_43760, STA3757_48260; 5'-nucleotidase / UDP-sugar diphosphatase: STA3757_28910.
  dCMP <=> dCDP. ATP + dCMP <=> ADP + dCDP (R01665, EC 2.7.4.25). Catalysed by pantoate ligase / CMP/dCMP kinase: STA3757_31830.
  Deoxycytidine => Deoxyuridine. Deoxycytidine + H2O <=> Deoxyuridine + Ammonia (R02485, EC 3.5.4.5). Catalysed by cytidine deaminase: STA3757_39910.
  dCTP => dUTP. dCTP + H2O <=> dUTP + Ammonia (R02325, EC 3.5.4.13). Catalysed by dCTP deaminase: dcd (STA3757_37960).
  dTMP => Thymidine. dTMP + H2O <=> Thymidine + Orthophosphate (R01569, EC 3.1.3.5). Catalysed by 5'/3'-nucleotidase: STA3757_43760, STA3757_48260; 5'-nucleotidase / UDP-sugar diphosphatase: STA3757_28910.
  dTTP => dTMP. dTTP + H2O <=> dTMP + Diphosphate (R11323, EC 3.6.1.-). Catalysed by nucleoside triphosphate pyrophosphatase: STA3757_43960.
  Adenosine <=> Adenine. Adenosine + Orthophosphate <=> Adenine + alpha-D-Ribose 1-phosphate (R01561, EC 2.4.2.1). Catalysed by purine-nucleoside/S-methyl-5'-thioadenosine phosphorylase / adenosine deaminase: STA3757_40390.
  Xanthosine 5'-phosphate => Xanthosine. Xanthosine 5'-phosphate + H2O <=> Xanthosine + Orthophosphate (R02719, EC 3.1.3.5). Catalysed by 5'/3'-nucleotidase: STA3757_43760, STA3757_48260; 5'-nucleotidase / UDP-sugar diphosphatase: STA3757_28910.
  UTP => UMP. UTP + H2O <=> UMP + Diphosphate (R00662, EC 3.6.1.-). Catalysed by nucleoside triphosphate pyrophosphatase: STA3757_43960.
  CTP => CMP. CTP + H2O <=> CMP + Diphosphate (R00515, EC 3.6.1.-). Catalysed by nucleoside triphosphate pyrophosphatase: STA3757_43960.
  XTP => Xanthosine 5'-phosphate. XTP + H2O <=> Xanthosine 5'-phosphate + Diphosphate (R02720, EC 3.6.1.66). Catalysed by XTP/dITP diphosphohydrolase: STA3757_09070.
  dIDP <=> dITP. ATP + dIDP <=> ADP + dITP (R03530, EC 2.7.4.6). Catalysed by nucleoside-diphosphate kinase: ndk.
  dITP => 2'-Deoxyinosine 5'-phosphate. dITP + H2O <=> 2'-Deoxyinosine 5'-phosphate + Diphosphate (R03531, EC 3.6.1.66). Catalysed by XTP/dITP diphosphohydrolase: STA3757_09070.
  2'-Deoxyinosine 5'-phosphate => Deoxyinosine. 2'-Deoxyinosine 5'-phosphate + H2O <=> Deoxyinosine + Orthophosphate (R12958, EC 3.1.3.5). Catalysed by 5'/3'-nucleotidase: STA3757_43760, STA3757_48260; 5'-nucleotidase / UDP-sugar diphosphatase: STA3757_28910.
  IDP <=> ITP. ATP + IDP <=> ADP + ITP (R00722, EC 2.7.4.6). Catalysed by nucleoside-diphosphate kinase: ndk.
  dAMP <=> dADP. ATP + dAMP <=> ADP + dADP (R01547, EC 2.7.4.3). Catalysed by adenylate kinase: adk.
  dAMP => Deoxyadenosine. dAMP + H2O <=> Deoxyadenosine + Orthophosphate (R02088, EC 3.1.3.5). Catalysed by 5'/3'-nucleotidase: STA3757_43760, STA3757_48260; 5'-nucleotidase / UDP-sugar diphosphatase: STA3757_28910.

[Modules complete in this genome]
  Adenine ribonucleotide biosynthesis, IMP => ADP,ATP (M00049)
  Guanine ribonucleotide biosynthesis, IMP => GDP,GTP (M00050)
  Pyrimidine ribonucleotide biosynthesis, UMP => UDP/UTP,CDP/CTP (M00052)
  Deoxyribonucleotide biosynthesis, ADP/GDP/CDP/UDP => dATP/dGTP/dCTP/dUTP (M00053)
